One subsystem of scfa_id (SysBioChalmers/nomenclature-toolbox), a genome-scale metabolic model of an organism or community that the file does not name: 10 reactions and 15 genes.
The model file names no subsystems; reactions are grouped by the subsystem or pathway that their identifiers have in BiGG, VMH, KEGG or MetaCyc, so a group may be only a fragment of its pathway.

1. N-(L-Argininosuccinate) arginie-lyase, EC 4.3.2.1
   L-Argininosuccinate <=> Fumarate + L-Arginine  (cytosol)
   Genes: kb|g.84.peg.1258

2. L-Aspartate ammonia-lyase, EC 3.5.1.38, 4.3.1.1
   L-Aspartate <=> Fumarate + NH3  (cytosol)
   Genes: kb|g.84.peg.613

3. L-Glutamate:ammonia ligase (ADP-forming), EC 6.3.1.2
   ATP + NH3 + L-Glutamate => H+ + ADP + Phosphate + L-Glutamine  (cytosol)
   Genes: kb|g.84.peg.1192

4. L-Glutamine:D-fructose-6-phosphate aminotransferase (hexose, EC 2.6.1.16
   D-fructose-6-phosphate + L-Glutamine <=> L-Glutamate + D-Glucosamine phosphate  (cytosol)
   Genes: kb|g.84.peg.2004

5. L-Aspartate:2-oxoglutarate aminotransferase, EC 2.6.1.1
   L-Aspartate + 2-Oxoglutarate <=> L-Glutamate + Oxaloacetate  (cytosol)
   Genes: kb|g.84.peg.1744 or kb|g.84.peg.1256 or kb|g.84.peg.1540 or kb|g.84.peg.2224

6. L-Glutamate:NADP+ oxidoreductase (transaminating), EC 1.4.1.13
   NADP + 2 L-Glutamate <=> H+ + NADPH + L-Glutamine + 2-Oxoglutarate  (cytosol)
   Genes: (kb|g.84.peg.1852) and (kb|g.84.peg.1735)

7. L-Glutamate:NADP+ oxidoreductase (deaminating), EC 1.4.1.3, 1.4.1.4
   H2O + NADP + L-Glutamate <=> H+ + NADPH + NH3 + 2-Oxoglutarate  (cytosol)
   Genes: kb|g.84.peg.936

8. L-aspartate:L-glutamine amido-ligase (AMP-forming), EC 6.3.5.4
   ATP + H2O + L-Aspartate + L-Glutamine => PPi + AMP + L-Glutamate + L-Asparagine  (cytosol)
   Genes: kb|g.84.peg.146 or kb|g.84.peg.1088

9. L-Asparagine amidohydrolase, EC 3.5.1.1, 3.5.1.38
   H2O + L-Asparagine => L-Aspartate + NH3  (cytosol)
   Genes: kb|g.84.peg.1295

10. L-Citrulline:L-aspartate ligase (AMP-forming), EC 6.3.4.5
   ATP + L-Aspartate + Citrulline <=> PPi + L-Argininosuccinate + AMP  (cytosol)
   Genes: kb|g.84.peg.1385

Genes: kb|g.84.peg.1258, kb|g.84.peg.1192, kb|g.84.peg.2004, kb|g.84.peg.1744, kb|g.84.peg.1256, kb|g.84.peg.1540, kb|g.84.peg.2224, kb|g.84.peg.1385, kb|g.84.peg.1852, kb|g.84.peg.1735, kb|g.84.peg.936, kb|g.84.peg.613, kb|g.84.peg.146, kb|g.84.peg.1088, kb|g.84.peg.1295

Subsystem: Alanine, aspartate and glutamate metabolism